# Phosphonate and phosphinate metabolism - Streptomyces sp. S1D4-11
KEGG pathway stsd00440
Organism: Streptomyces sp. S1D4-11 (Prokaryotes > Bacteria > Actinomycetota > Streptomyces)
Derived from the reference map by orthology, which does not show that the pathway is active here.
Class: Metabolism > Metabolism of other amino acids

Natural products containing carbon-phosphorous bonds, so-called C-P compounds, are derivatives of phosphonate and phosphinate with substitution of alkyl group for hydrogen of phosphorus-hydrogen bonds. C-P compounds have been found in many organisms, but only protists and bacteria, mostly Actinobacteria, have biosynthetic capacity. A common reaction in the biosynthetic pathway is C-P bond forming reaction from phosphoenolpyruvate (PEP) to phosphonopyruvate (PnPy) catalyzed by PEP phosphomutase. 2-Aminoethylphosphonate (AEP) is the most abundant C-P compound in the natural world. AEP derivatives include phosphonoprotein, phosphonoglycan, and phosphonolipid. Other known C-P compounds are bioactive substances used in medicine (antibiotics) and agriculture (herbicide) such as fosfomycin, FR-33289, rhizocticin, and bialaphos.

## Reactions
Demethylphosphinothricin => N-Acetyldemethylphosphinothricin. Demethylphosphinothricin + Acetyl-CoA <=> N-Acetyldemethylphosphinothricin + CoA (R08871, EC 2.3.1.183). Catalysed by phosphinothricin acetyltransferase: HEP87_23755.
L-Phosphinothricin => N-Acetylphosphinothricin. Acetyl-CoA + L-Phosphinothricin <=> CoA + N-Acetylphosphinothricin (R08938, EC 2.3.1.183). Catalysed by phosphinothricin acetyltransferase: HEP87_23755.
